Organism: Mus musculus
Category: Metabolite Pathway / Metabolic
Propagated by homology from SMP0041613

Description:
A triglyceride (TG, triacylglycerol, TAG, or triacylglyceride) is an ester derived from glycerol and three fatty acids. Triglycerides are the main constituents of body fat in humans and other animals, as well as vegetable fat. They are also present in the blood to enable the bidirectional transference of adipose fat and blood glucose from the liver, and are a major component of human skin oils (Wikipedia). De novo biosynthesis of triglycerides is also known as the phosphatidic acid pathway, and it is mainly associated with the liver and adipose tissue. All membrane-localized enzymes are coloured dark green in the image. First, dihydroxyacetone phosphate (or glycerone phosphate) from glycolysis is used by the cytosolic enzyme glycerol-3-phosphate dehydrogenase [NAD(+)] to synthesize sn-glycerol 3-phosphate. Second, the mitochondrial outer membrane enzyme glycerol-3-phosphate acyltransferase esterifies an acyl-group to the sn-1 position of sn-glycerol 3-phosphate to form 1-acyl-sn-glycerol 3-phosphate (lysophosphatidic acid or LPA). The next three steps are localized to the endoplasmic reticulum membrane. The enzyme 1-acyl-sn-glycerol-3-phosphate acyltransferase converts LPA into phosphatidic acid (1,2-diacyl-sn-glycerol 3-phosphate) by esterifying an acyl-group to the sn-2 position of the glycerol backbone. Next, magnesium-dependent phosphatidate phosphatase catalyzes the conversion of phosphatidic acid into diacylglycerol. Last, the enzyme diacylglycerol O-acyltransferase synthesizes triacylglycerol from diacylglycerol and a fatty acyl-CoA.

Steps:
1. NADH + Dihydroxyacetone phosphate + Hydrogen Ion => NAD + Glycerol 3-phosphate; catalysed by Glycerol-3-phosphate dehydrogenase [NAD(+)], cytoplasmic (Gpd1)
2. Isodocosanoyl-CoA + Glycerol 3-phosphate => Coenzyme A + LPA(i-22:0/0:0); catalysed by Glycerol-3-phosphate acyltransferase 1, mitochondrial (Gpam)
3. Transport: LPA(i-22:0/0:0) [Mitochondrial Outer Membrane] => LPA(i-22:0/0:0) [Endoplasmic Reticulum Membrane]
4. LPA(i-22:0/0:0) + Lauroyl-CoA => Coenzyme A + PA(i-22:0/12:0); catalysed by 1-acyl-sn-glycerol-3-phosphate acyltransferase beta (Agpat2)
5. Water + PA(i-22:0/12:0) => DG(i-22:0/12:0/0:0) + Phosphate; catalysed by Phosphatidate phosphatase LPIN1 (Lpin1)
6. Palmityl-CoA + DG(i-22:0/12:0/0:0) => Coenzyme A + TG(i-22:0/12:0/16:0); catalysed by Diacylglycerol O-acyltransferase 1 (Dgat1)

Linked pathways:
Glycolysis via Dihydroxyacetone phosphate

Proteins:
Diacylglycerol O-acyltransferase 1 (Dgat1, Q9Z2A7); Glycerol-3-phosphate acyltransferase 1, mitochondrial (Gpam, Q61586); Phosphatidate phosphatase LPIN1 (Lpin1, Q91ZP3); 1-acyl-sn-glycerol-3-phosphate acyltransferase beta (Agpat2, Q8K3K7); Glycerol-3-phosphate dehydrogenase [NAD(+)], cytoplasmic (Gpd1, P13707)

Metabolites:
Coenzyme A; DG(i-22:0/12:0/0:0); Dihydroxyacetone phosphate; Glycerol 3-phosphate; Hydrogen Ion; Isodocosanoyl-CoA; LPA(i-22:0/0:0); Lauroyl-CoA; NAD; NADH; PA(i-22:0/12:0); Palmityl-CoA; Phosphate; TG(i-22:0/12:0/16:0); Water

References:
PMID 8944226, PMID 3027100, PMID 3755721, PMID 3015943, PMID 11792863, PMID 11138012, PMID 16141072

Pathway: De Novo Triacylglycerol Biosynthesis TG(i-22:0/12:0/16:0) (SMP0104184, PW105224)